Biosynthesis of amino acids - Pseudopelagicola sp. nBUS_20
KEGG pathway psnu01230
Organism: Pseudopelagicola sp. nBUS_20
Derived from the reference map by orthology, which does not show that the pathway is active here.
Only part of this genome's gene assignments is listed here.
Class: Pathway map

## Reactions
Pyruvate => (S)-2-Acetolactate. (S)-2-Acetolactate + CO2 <=> 2 Pyruvate (R00226, EC 2.2.1.6). Catalysed by acetolactate synthase I/III small subunit: ilvN (ACMAZE_11285).
2-Oxobutanoate => (S)-2-Aceto-2-hydroxybutanoate. Pyruvate + 2-Oxobutanoate <=> (S)-2-Aceto-2-hydroxybutanoate + CO2 (R08648, EC 2.2.1.6). Catalysed by acetolactate synthase I/III small subunit: ilvN.
(2S,4S)-4-Hydroxy-2,3,4,5-tetrahydrodipicolinate => 2,3,4,5-Tetrahydrodipicolinate. 2,3,4,5-Tetrahydrodipicolinate + NAD+ + H2O <=> (2S,4S)-4-Hydroxy-2,3,4,5-tetrahydrodipicolinate + NADH + H+ (R04198, EC 1.17.1.8). Catalysed by 4-hydroxy-tetrahydrodipicolinate reductase: dapB (ACMAZE_17585).
(2S,4S)-4-Hydroxy-2,3,4,5-tetrahydrodipicolinate => 2,3,4,5-Tetrahydrodipicolinate. 2,3,4,5-Tetrahydrodipicolinate + NADP+ + H2O <=> (2S,4S)-4-Hydroxy-2,3,4,5-tetrahydrodipicolinate + NADPH + H+ (R04199, EC 1.17.1.8). Catalysed by 4-hydroxy-tetrahydrodipicolinate reductase: dapB.
2,3,4,5-Tetrahydrodipicolinate => N-Succinyl-2-L-amino-6-oxoheptanedioate. Succinyl-CoA + 2,3,4,5-Tetrahydrodipicolinate + H2O <=> CoA + N-Succinyl-2-L-amino-6-oxoheptanedioate (R04365, EC 2.3.1.117). Catalysed by 2,3,4,5-tetrahydropyridine-2,6-dicarboxylate N-succinyltransferase: dapD (ACMAZE_01125).
N-Acetyl-L-glutamate => N-Acetyl-L-glutamate 5-phosphate. ATP + N-Acetyl-L-glutamate <=> ADP + N-Acetyl-L-glutamate 5-phosphate (R02649, EC 2.7.2.8). Catalysed by acetylglutamate kinase: argB (ACMAZE_03035).
N-Acetyl-L-glutamate 5-phosphate => N-Acetyl-L-glutamate 5-semialdehyde. N-Acetyl-L-glutamate 5-semialdehyde + Orthophosphate + NADP+ <=> N-Acetyl-L-glutamate 5-phosphate + NADPH + H+ (R03443, EC 1.2.1.38). Catalysed by N-acetyl-gamma-glutamyl-phosphate reductase: argC (ACMAZE_08010).
2-Dehydro-3-deoxy-D-arabino-heptonate 7-phosphate => 3-Dehydroquinate. 2-Dehydro-3-deoxy-D-arabino-heptonate 7-phosphate <=> 3-Dehydroquinate + Orthophosphate (R03083, EC 4.2.3.4). Catalysed by 3-dehydroquinate synthase: aroB (ACMAZE_10745).
Phosphoenolpyruvate => Pyruvate. ATP + Pyruvate <=> ADP + Phosphoenolpyruvate (R00200, EC 2.7.1.40). Catalysed by pyruvate kinase: pyk (ACMAZE_18280).
L-Methionine => S-Adenosyl-L-methionine. Orthophosphate + Diphosphate + S-Adenosyl-L-methionine <=> ATP + L-Methionine + H2O (R00177, EC 2.5.1.6). Catalysed by S-adenosylmethionine synthetase: metK (ACMAZE_06780).
Pyruvate => Oxaloacetate. ATP + Pyruvate + HCO3- <=> ADP + Orthophosphate + Oxaloacetate (R00344, EC 6.4.1.1). Catalysed by pyruvate carboxylase: pyc (ACMAZE_16215).

## Modules complete in this genome
Isoleucine biosynthesis, threonine => 2-oxobutanoate => isoleucine (M00570)
